Aminobenzoate degradation in Cutibacterium acnes SK137
Subsystem of 553199.9 (emmamglass/PATHGENN), a genome-scale metabolic model of Cutibacterium acnes SK137. It holds 3 reactions and 7 genes.
The model file names no subsystems; reactions are grouped by the subsystem or pathway that their identifiers have in BiGG, VMH, KEGG or MetaCyc, so a group may be only a fragment of its pathway.
Identifiers like bsed:DN745_04490 are KEGG genes, often of other species, which seem to stand in for this genome's matching genes.

reaction | equation | compartment | EC | gene rule | PMID
rxn03869_c: Acylamide aminohydrolase | Benzamide + H2O -> Benzoate + NH3 | cytosol | 3.5.1.4 | bsed:DN745_04490 or lagg:B0E33_10030 or vei:Veis_0353 or pac:PPA2054 or paw:PAZ_c21420 | -
rxn03969_c: vanillin:NAD oxidoreductase | Vanillin + H2O + NAD <-> Vanillate + NADH + 2 H+ | cytosol | 1.2.1.67 | pstg:E8M01_18255 | -
rxn27618_c: 4-Nitrophenylphosphatase | 4-Nitrophenyl phosphate + H2O <-> PNP + Phosphate | cytosol | 3.1.3.1, 3.1.3.2, 3.1.3.41 | pac:PPA2322 | -

Genes: bsed:DN745_04490, lagg:B0E33_10030, vei:Veis_0353, pac:PPA2054, paw:PAZ_c21420, pstg:E8M01_18255, pac:PPA2322